NparisiiERTm3 (maureencarey/paradigm): Fatty acid activation
Organism: an organism or community that the file does not name
8 reactions and 1 gene.
The model file names no subsystems; reactions are grouped by the subsystem or pathway that their identifiers have in BiGG, VMH, KEGG or MetaCyc, so a group may be only a fragment of its pathway.

reaction | equation | compartment | EC | gene rule | PMID
FACOAL180: Fatty acid  CoA ligase  octadecanoate | ATP + CoA + Octadecanoate (n-C18:0) => AMP + Diphosphate + Stearoyl-CoA (n-C18:0CoA) | cytosol | 6.2.1.3 | NEQG_01943-t26_1-p1 | -
FACOAL1821: Linoleic acid:CoA ligase (AMP-forming) | ATP + CoA + Linoleic acid (all cis C18:2) n-6 => AMP + Linoleic coenzyme A + Diphosphate | cytosol | 6.2.1.3 | NEQG_01943-t26_1-p1 | -
FACOAL80: Fatty-acid--CoA ligase (octanoate) | ATP + CoA + Octanoate (n-C8:0) => AMP + Octanoyl-CoA (n-C8:0CoA) + Diphosphate | cytosol | 6.2.1.3 | NEQG_01943-t26_1-p1 | -
FACOAL161: Fatty acid  CoA ligase  hexadecenoate | ATP + CoA + Hexadecenoate (n-C16:1) => AMP + Hexadecenoyl-CoA (n-C16:1CoA) + Diphosphate | cytosol | - | NEQG_01943-t26_1-p1 | -
FACOAL1831: Gamma-Linolenic acid:CoA ligase (AMP-forming) | ATP + CoA + Gamma-linolenic acid => AMP + Gamma-linolenoyl-CoA + Diphosphate | cytosol | - | NEQG_01943-t26_1-p1 | -
FACOAL160: Fatty acid  CoA ligase  hexadecanoate | ATP + CoA + Hexadecanoate (n-C16:0) => AMP + Palmitoyl-CoA (n-C16:0CoA) + Diphosphate | cytosol | 6.2.1.3 | NEQG_01943-t26_1-p1 | -
FACOAL181: Fatty acid  CoA ligase  octadecenoate | ATP + CoA + Octadecenoate (n-C18:1) => AMP + Octadecenoyl-CoA (n-C18:1CoA) + Diphosphate | cytosol | - | NEQG_01943-t26_1-p1 | -
FACOAL1832: Alpha-Linolenic acid:CoA ligase (AMP-forming) | ATP + CoA + Alpha-Linolenic acid, C18:3, n-3 => AMP + Alpha-Linolenoyl-CoA + Diphosphate | cytosol | 6.2.1.3 | NEQG_01943-t26_1-p1 | -